(bigg2-clos)-(iHN637).seqplus (SystemsBioinformatics/metadraft): Nicotinate and Nicotinamide Metabolism
Organism: an organism or community that the file does not name
3 reactions and 4 genes.

- 5-Phospho-alpha-D-ribose 1-diphosphate + H+ + Nicotinate → Diphosphate + Nicotinate D-ribonucleotide in the cytosol. NAPRTase (EC 2.4.2.11), encoded by CLJU_RS06595.
- Nicotinate D-ribonucleotide + H+ + ATP → Diphosphate + Deamino-NAD+ in the cytosol. Nicotinate-nucleotide adenylyltransferase (EC 2.7.7.1, 2.7.7.18), encoded by CLJU_RS03645.
- 5-Phospho-alpha-D-ribose 1-diphosphate + Quinolinate + 2 H+ → Diphosphate + CO2 + Nicotinate D-ribonucleotide in the cytosol. Nicotinate-nucleotide diphosphorylase (carboxylating) (EC 2.4.2.19), encoded by CLJU_RS12010 or CLJU_RS18750.